Histidine metabolism in Bacteroides ovatus
Subsystem of 1912896.5 (emmamglass/ProbioticsAndWomensHealth), a genome-scale metabolic model of Bacteroides ovatus. It holds 14 reactions and 19 genes.
The model file names no subsystems; reactions are grouped by the subsystem or pathway that their identifiers have in BiGG, VMH, KEGG or MetaCyc, so a group may be only a fragment of its pathway.
Identifiers like boa:Bovatus_02750 are KEGG genes, often of other species, which seem to stand in for this genome's matching genes.

1. 4-imidazolone-5-propanoate amidohydrolase, EC 3.5.2.7
   4-Imidazolone-5-propanoate + H2O => N-Formimino-L-glutamate  (cytosol)
   Genes: boa:Bovatus_02750

2. 5-Formiminotetrahydrofolate:L-glutamate N-formiminotransferase, EC 2.1.2.5
   5-Formiminotetrahydrofolate + L-Glutamate <=> Tetrahydrofolate + N-Formimino-L-glutamate  (cytosol)
   Genes: bxy:BXY_18190 or muc:MuYL_1012

3. 4,5-Dihydro-4-oxo-5-imidazolepropanoate hydro-lyase, EC 4.2.1.49
   4-Imidazolone-5-propanoate <=> H2O + Urocanate  (cytosol)
   Genes: boa:Bovatus_02752

4. Phosphoribosyladenosine Triphosphate:Pyrophosphate Phosphoribosyltransferase, EC 2.4.2.17
   ATP + PRPP => PPi + H+ + Phosphoribosyl-ATP  (cytosol)
   Genes: boa:Bovatus_00095

5. Phosphoribosyl-Atp Pyrophosphatase, EC 3.6.1.31
   Phosphoribosyl-ATP + H2O => Phosphoribosyl-AMP + PPi + 2 H+  (cytosol)
   Genes: boa:Bovatus_01411

6. 1-(5-phospho-D-ribosyl)-AMP 1,6-hydrolase, EC 3.5.4.19
   H2O + Phosphoribosyl-AMP <=> phosphoribosylformiminoaicar-phosphate  (cytosol)
   Genes: boa:Bovatus_01411

7. 1-(5-Phosphoribosyl)-5-[(5-Phosphoribosylamino)Methylideneamino]Imidazole-4-Carboxamide Ketol-Isomerase, EC 5.3.1.16
   phosphoribosylformiminoaicar-phosphate <=> phosphoribulosylformimino-AICAR-phosphate  (cytosol)
   Genes: boa:Bovatus_01413

8. GLUTAMIDOTRANS-RXN, EC 2.4.2.-, 4.1.3.-, 4.3.2.10
   L-Glutamine + phosphoribulosylformimino-AICAR-phosphate => L-Glutamate + H+ + D-erythro-imidazol-glycerol-phosphate + AICAR  (cytosol)
   Genes: boa:Bovatus_01412 or rsy:RSUY_05230 or boa:Bovatus_01414

9. 5-Amino-2-oxopentanoate:2-oxoglutarate aminotransferase, EC 2.6.1.9
   imidazole acetol-phosphate + L-Glutamate <=> L-histidinol-phosphate + 2-Oxoglutarate  (cytosol)
   Genes: boa:Bovatus_03503 or boa:Bovatus_00097

10. HISTIDPHOS-RXN, EC 3.1.3.15
   H2O + L-histidinol-phosphate => Phosphate + L-Histidinol  (cytosol)
   Genes: boa:Bovatus_00098 or boa:Bovatus_04524 or boa:Bovatus_01563

11. Histidinol dehydrogenase, EC 1.1.1.23
   L-Histidinol + NAD <=> NADH + H+ + L-Histidinal  (cytosol)
   Genes: boa:Bovatus_00096 or tpi:TREPR_3204

12. Histidinal dehydrogenase, EC 1.1.1.23
   L-Histidinal + H2O + NAD <=> L-Histidine + NADH + 2 H+  (cytosol)
   Genes: boa:Bovatus_00096 or tpi:TREPR_3204

13. L-Histidine Ammonia-Lyase (Urocanate-Forming), EC 4.3.1.3
   L-Histidine => Urocanate + NH3  (cytosol)
   Genes: boa:Bovatus_02748 or boa:Bovatus_04083

14. D-erythro-1-(Imidazol-4-yl)glycerol 3-phosphate hydro-lyase, EC 4.2.1.19
   D-erythro-imidazol-glycerol-phosphate => H2O + imidazole acetol-phosphate  (cytosol)
   Genes: boa:Bovatus_00098

Genes: boa:Bovatus_03503, boa:Bovatus_00097, boa:Bovatus_02750, boa:Bovatus_01413, bxy:BXY_18190, muc:MuYL_1012, boa:Bovatus_00096, tpi:TREPR_3204, boa:Bovatus_02748, boa:Bovatus_04083, boa:Bovatus_00098, boa:Bovatus_04524, boa:Bovatus_01563, boa:Bovatus_01412, rsy:RSUY_05230, boa:Bovatus_01414, boa:Bovatus_01411, boa:Bovatus_02752, boa:Bovatus_00095